Path2Models BMID000000140570: Biosynthesis of ansamycins
Organism: Sphingobium japonicum (strain NBRC 101211 / UT26S)
1 reaction and 1 gene.
The model assigns no subsystems; reactions are grouped by the KEGG pathway of their KEGG reaction, so a group may be only a fragment of its pathway. Arrows are two-way because the pipeline did not curate directions.

1. sedoheptulose-7-phosphate:D-glyceraldehyde-3-phosphate glycolaldehydetransferase, EC 2.2.1.-, 2.2.1.1
   sedoheptulose 7-phosphate(2-) + 1-deoxy-1-imino-D-erythrose 4-phosphate <-> 3-amino-3-deoxy-D-fructose 6-phosphate + D-ribose 5-phosphate  (intracellular)
   Genes: SJA_C1_13090